A KEGG organism pathway
Organism: Campylobacter jejuni subsp. jejuni ICDCCJ07001 (Prokaryotes > Bacteria > Campylobacterota > Campylobacter)
Derived from the reference map by orthology, which does not show that the pathway is active here.

[Reactions]
  beta-Alanine => Pantothenate. ATP + (R)-Pantoate + beta-Alanine <=> AMP + Diphosphate + Pantothenate (R02473, EC 6.3.2.1). Catalysed by pantoate--beta-alanine ligase: ICDCCJ07001_271.
  L-Aspartate => beta-Alanine. L-Aspartate <=> beta-Alanine + CO2 (R00489, EC 4.1.1.11). Catalysed by aspartate 1-decarboxylase: ICDCCJ07001_270.

This pathway is beta-Alanine metabolism - Campylobacter jejuni subsp. jejuni ICDCCJ07001.
KEGG pathway cjn00410
Class: Metabolism > Metabolism of other amino acids
